Cysteine and methionine metabolism in Saccharomyces cerevisiae S288C
Subsystem of The Consensus Genome-Scale Metabolic Model of Yeast (hongzhonglu/digital_cell_course), a genome-scale metabolic model of Saccharomyces cerevisiae S288C. It holds 20 reactions and 23 genes.

1. 5'-methylthioadenosine phosphorylase, EC 2.4.2.28
   5'-S-methyl-5'-thioadenosine + phosphate → adenine + S-methyl-5-thio-alpha-D-ribose 1-phosphate  (cytoplasm)
   Genes: MEU1
   Evidence: PMID 14506228

2. 5-methylthioribose-1-phosphate isomerase
   S-methyl-5-thio-alpha-D-ribose 1-phosphate ⇌ S-methyl-5-thio-D-ribulose 1-phosphate  (cytoplasm)
   Genes: MRI1
   Evidence: PMID 14506228

3. 5-methylthio-5-deoxy-D-ribulose 1-phosphate dehydratase
   S-methyl-5-thio-D-ribulose 1-phosphate → 5-(methylsulfanyl)-2,3-dioxopentyl phosphate + H2O  (cytoplasm)
   Genes: MDE1
   Evidence: PMID 14506228
   Note: MetaNetX ID curated (PR #220)

4. 2,3-diketo-5-methylthio-1-phosphopentane degradation reaction, EC 1.13.11.54, 3.1.3.77
   5-(methylsulfanyl)-2,3-dioxopentyl phosphate + 3 H2O → 4-methylthio-2-oxobutanoate + formate + 6 H+ + phosphate  (cytoplasm)
   Genes: UTR4 and ADI1
   Evidence: PMID 14506228

5. 2-keto-4-methylthiobutyrate transamination
   4-methylthio-2-oxobutanoate + L-glutamate → 2-oxoglutarate + L-methionine  (cytoplasm)
   Genes: BAT1 or BAT2 or ARO8 or ARO9
   Evidence: PMID 14506228

6. 2-aminobutanoate:2-oxoglutarate aminotransferase, EC 2.6.1.42
   2-oxobutanoate + L-glutamate ⇌ 2-oxoglutarate + 2-aminobutanoate  (cytoplasm)
   Note: added after the Biolog update (PR #149); 2-aminobutanoate_N Source

7. methionine adenosyltransferase, EC 2.5.1.6
   ATP + H2O + L-methionine → diphosphate + phosphate + S-adenosyl-L-methionine  (cytoplasm)
   Genes: SAM2 or SAM1
   Evidence: PMID 194884

8. N-Acyl-Aliphatic-L-Amino Acid Amidohydrolase, EC 3.5.1.14
   H2O + N(alpha)-acetyl-L-methionine ⇌ acetate + L-methionine  (cytoplasm)
   Note: added after the Biolog update (PR #149); N(alpha)-acetyl-L-methionine_S Source

9. adenosylhomocysteinase, EC 3.3.1.1
   H2O + S-adenosyl-L-homocysteine → adenosine + L-homocysteine  (cytoplasm)
   Genes: SAH1
   Evidence: PMID 15556636

10. methionine synthase, EC 2.1.1.14
   5-methyltetrahydrofolate + L-homocysteine → L-methionine + THF  (cytoplasm)
   Genes: MET6
   Evidence: PMID 16083849
   Note: model.S(601,584) curated (PR #222)

11. O4-succinyl-L-homoserine:hydrogen sulfide S-(3-amino-3-carboxypropyl)transferase; O-succinyl-L-homoserine succinate-lyase (adding hydrogen sulfide), EC 2.5.1.-, 2.5.1.48
   hydrogen sulfide + O-succinyl-L-homoserine ⇌ L-homocysteine + succinate  (cytoplasm)
   Genes: STR2 or HSU1 or YML082W
   Note: added after the Biolog update (PR #149); rhea:27826;L-methionine_N Source

12. O-succinylhomoserine lyase (L-cysteine), EC 4.4.1.1
   L-cysteine + O-succinyl-L-homoserine ⇌ H+ + L-cystathionine + succinate  (cytoplasm)
   Genes: HSU1 or YML082W or CYS3
   Evidence: PMID 8511969

13. cystathionine b-lyase, EC 4.4.1.8
   H2O + L-cystathionine → ammonium + L-homocysteine + pyruvate  (cytoplasm)
   Genes: IRC7 or STR3
   Evidence: PMID 10922376

14. O-Succinyl-L-homoserine succinate-lyase (deaminating; 2-oxobutanoate-forming), EC 2.5.1.48
   H2O + O-succinyl-L-homoserine → 2-oxobutanoate + ammonium + H+ + succinate  (cytoplasm)
   Genes: HSU1 or YML082W
   Note: added after new annotation (PR #142) | rxnDirection curated (PR #227)

15. Iron sulfur cluster assembly protein 2, mitochondrial (Iron sulfur cluster scaffold protein 2)
   S-sulfanyl-[L-cysteine desulfurase] + [disordered-form [Fe-S] cluster scaffold protein] → S-sulfanyl-[cysteine desulfurase]-[disordered-form scaffold protein] complex  (mitochondrion)
   Genes: ISU2 or ISU1
   Note: added after new annotation (PR #142)

16. 3-Sulfino-L-alanine 4-carboxy-lyase, EC 3.13.1.-
   H2O + 3-sulfino-L-alanine → H+ + L-alanine + sulphite  (cytoplasm)
   Note: added after the Biolog update (PR #149); rhea:28278;3-sulfino-L-alanine_S Source | model.S(601,3735) curated (PR #222)

17. Amino-Acid N-Acetyltransferase
   CoA + H+ + N-acetyl-L-cysteine ⇌ acetyl-CoA + L-cysteine  (cytoplasm)
   Note: added after the Biolog update (PR #149); bigg:RE2223M;N-acetyl-L-cysteine_S Source

18. homoserine O-trans-acetylase, EC 2.3.1.31
   acetyl-CoA + L-homoserine → CoA + O-acetyl-L-homoserine  (cytoplasm)
   Genes: MET2
   Evidence: PMID 16232856

19. O-acetylhomoserine (thiol)-lyase, EC 2.5.1.47, 2.5.1.49
   hydrogen sulfide + O-acetyl-L-homoserine → acetate + L-homocysteine  (cytoplasm)
   Genes: MET17
   Evidence: PMID 15042590
   Note: model.S(601,655) curated (PR #222)

20. L-cysteate bisulfite-lyase (deaminating), EC 4.4.1.25
   H2O + L-cysteate → ammonium + H+ + pyruvate + sulphite  (cytoplasm)
   Note: added after the Biolog update (PR #149); rhea:13441;L-cysteate_S Source | model.S(601,3772) curated (PR #222)